AGORA 1.03 Corynebacterium tuberculostearicum SK141: Arginine and proline metabolism
Organism: Corynebacterium tuberculostearicum SK141
18 reactions and 13 genes.

1. 1-Pyrroline-4-hydroxy-2-carboxylate aminohydrolase (decyclizing)
   1-Pyrroline-4-hydroxy-2-carboxylate + H2O + H+ <-> 2,5-Dioxopentanoate + Ammonium  (cytosol)
   Genes: g.2253.peg.745

2. N-acetylornithine carbamoyltransferase
   N(2)-acetyl-L-ornithine + Carbamoyl phosphate -> N-Acetyl-L-citrulline + phosphate  (cytosol)
   Genes: 553206.4.peg.953

3. acetylornithine transaminase, EC 2.6.1.11
   N(2)-acetyl-L-ornithine + 2-Oxoglutarate <-> 2-acetamido-5-oxopentanoate + L-glutamate(1-)  (cytosol)
   Genes: 553206.4.peg.952

4. glutamate 5-kinase, EC 2.7.2.11
   ATP + L-glutamate(1-) -> ADP + L-Glutamate 5-phosphate  (cytosol)
   Genes: 553206.4.peg.1785

5. Glutamate-5-semialdehyde dehydrogenase, reversible
   L-Glutamate 5-phosphate + H+ + NADPH <-> L-Glutamate 5-semialdehyde + NADP+ + phosphate  (cytosol)
   Genes: 553206.4.peg.1788

6. allophanate hydrolase, EC 3.5.1.54
   Allophanate + H2O + 3 H+ -> 2 CO2 + 2 Ammonium  (cytosol)
   Genes: g.2253.peg.242 and g.2253.peg.242

7. L-Erythro-4-Hydroxyglutamate:2-Oxoglutarate Aminotransferase, EC 2.6.1.23
   2-Oxoglutarate + erythro-4-hydroxy-L-glutamate(1-) -> 4-hydroxy-2-oxoglutarate(2-) + L-glutamate(1-)  (cytosol)
   Genes: g.2253.peg.343

8. gamma-glutamyl-gamma aminobutyric acid dehydrogenase, EC 1.2.1.-
   gamma-glutamyl-gamma-butyraldehyde + H2O + NADP+ <-> gamma-glutamyl-gamma aminobutyric acid + 2 H+ + NADPH  (cytosol)
   Genes: g.2253.peg.1794

9. Gamma-glutamyl-gamma aminobutyric acid dehydrogenase, NAD
   gamma-glutamyl-gamma-butyraldehyde + H2O + NAD+ <-> gamma-glutamyl-gamma aminobutyric acid + 2 H+ + NADH  (cytosol)
   Genes: g.2253.peg.1794

10. methylthioadenosine nucleosidase, EC 3.2.2.16, 3.2.2.9
   5-Methylthioadenosine + H2O -> 5-Methylthio-D-ribose + Adenine  (cytosol)
   Genes: g.2253.peg.829 and g.2253.peg.829

11. ornithine cyclodeaminase, EC 4.3.1.12
   Ornithine -> Ammonium + L-proline  (cytosol)
   Genes: 553206.4.peg.958

12. L-ProlineNADP+ 5-oxidoreductase
   NADP+ + L-proline <-> 1-Pyrroline-5-carboxylate + 2 H+ + NADPH  (cytosol)
   Genes: 553206.4.peg.563

13. L-ProlineNAD+ 5-Oxidoreductase, EC 1.5.1.2, 1.5.99.8
   NAD+ + L-proline -> 1-Pyrroline-5-carboxylate + 2 H+ + NADH  (cytosol)
   Genes: g.2253.peg.1228

14. Proline Dehydrogenase, EC 1.5.-.-, 1.5.99.8
   FAD + L-proline -> 1-Pyrroline-5-carboxylate + FADH2 + H+  (cytosol)
   Genes: g.2253.peg.530

15. Proline dehydrogenase (trans-4-Hydroxy-L-proline)
   trans-4-hydroxy-L-proline + FAD <-> L-1-Pyrroline-3-hydroxy-5-carboxylate + FADH2 + H+  (cytosol)
   Genes: g.2253.peg.530

16. putative succinylornthine synthesis (hypothetical reaction)
   Ornithine + Succinate -> H2O + N2-Succinyl-L-ornithine  (cytosol)

17. N-succinyl-L-ornithine transcarbamylase
   Carbamoyl phosphate + N2-Succinyl-L-ornithine -> phosphate + N-succinyl-L-citrulline  (cytosol)

18. N-succinyl-L-citrulline desuccinylase (spontaneous)
   H2O + N-succinyl-L-citrulline -> L-citrulline + H+ + Succinate  (cytosol)

Genes: g.2253.peg.745, 553206.4.peg.953, 553206.4.peg.952, g.2253.peg.242, g.2253.peg.343, 553206.4.peg.1788, g.2253.peg.1794, 553206.4.peg.1785, g.2253.peg.829, 553206.4.peg.958, 553206.4.peg.563, g.2253.peg.1228, g.2253.peg.530